AGORA2 Escherichia coli E24377A: Transport, periplasmatic (part 2 of 6)
Organism: Escherichia coli E24377A
1163 reactions.

- L-alanyl-L-aspartate [periplasm] + ATP [cytosol] + Water [cytosol] → ADP [cytosol] + L-alanyl-L-aspartate [cytosol] + proton [cytosol] + hydrogenphosphate [cytosol]. L-alanyl-L-aspartate transport via ABC system, periplasmatic, no gene assigned.
- L-alanyl-L-glutamine [extracellular space] ⇌ L-alanyl-L-glutamine [periplasm]. L-alanyl-L-glutamine diffusion extracellular to periplasm, no gene assigned.
- L-alanyl-L-glutamine [periplasm] + ATP [cytosol] + Water [cytosol] → ADP [cytosol] + L-alanyl-L-glutamine [cytosol] + proton [cytosol] + hydrogenphosphate [cytosol]. L-alanyl-L-glutamine transport via ABC system, periplasmatic, no gene assigned.
- L-alanyl-L-glutamate [extracellular space] ⇌ L-alanyl-L-glutamate [periplasm]. L-alanyl-L-glutamate diffusion extracellular to periplasm, no gene assigned.
- L-alanyl-L-glutamate [periplasm] + ATP [cytosol] + Water [cytosol] → ADP [cytosol] + L-alanyl-L-glutamate [cytosol] + proton [cytosol] + hydrogenphosphate [cytosol]. L-alanyl-L-glutamate transport via ABC system, periplasmatic, no gene assigned.
- L-alanylglycine [extracellular space] ⇌ L-alanylglycine [periplasm]. L-alanylglycine diffusion extracellular to periplasm, no gene assigned.
- L-alanylglycine [periplasm] + ATP [cytosol] + Water [cytosol] → ADP [cytosol] + L-alanylglycine [cytosol] + proton [cytosol] + hydrogenphosphate [cytosol]. L-alanylglycine transport via ABC system, periplasmatic, no gene assigned.
- L-alanyl-L-histidine [extracellular space] ⇌ L-alanyl-L-histidine [periplasm]. L-alanyl-L-histidine diffusion extracellular to periplasm, no gene assigned.
- L-alanyl-L-histidine [periplasm] + ATP [cytosol] + Water [cytosol] → ADP [cytosol] + L-alanyl-L-histidine [cytosol] + proton [cytosol] + hydrogenphosphate [cytosol]. L-alanyl-L-histidine transport via ABC system, periplasmatic, no gene assigned.
- L-alanyl-L-leucine [extracellular space] ⇌ L-alanyl-L-leucine [periplasm]. L-alanyl-L-leucine diffusion extracellular to periplasm, no gene assigned.
- L-alanyl-L-leucine [periplasm] + ATP [cytosol] + Water [cytosol] → ADP [cytosol] + L-alanyl-L-leucine [cytosol] + proton [cytosol] + hydrogenphosphate [cytosol]. L-alanyl-L-leucine transport via ABC system, periplasmatic, no gene assigned.
- L-alanyl-L-threonine [extracellular space] ⇌ L-alanyl-L-threonine [periplasm]. L-alanyl-L-threonine diffusion extracellular to periplasm, no gene assigned.
- L-alanyl-L-threonine [periplasm] + ATP [cytosol] + Water [cytosol] → ADP [cytosol] + L-alanyl-L-threonine [cytosol] + proton [cytosol] + hydrogenphosphate [cytosol]. L-alanyl-L-threonine transport via ABC system, periplasmatic, no gene assigned.
- D-alanine [extracellular space] ⇌ D-alanine [periplasm]. D-alanine diffusion extracellular to periplasm, no gene assigned.
- D-alanine [periplasm] + proton [periplasm] ⇌ D-alanine [cytosol] + proton [cytosol]. D-Alanine Transport via Proton Symport, periplasmatic, no gene assigned.
- L-alanine [extracellular space] ⇌ L-alanine [periplasm]. L-alanine diffusion extracellular to periplasm, no gene assigned.
- L-alanine [periplasm] ⇌ L-alanine [cytosol]. Transport of Alanine via Pat4, periplasmatic, no gene assigned.
- L-alanine [periplasm] + proton [periplasm] → L-alanine [cytosol] + proton [cytosol]. L-alanine transport in via proton symport, periplasmatic, no gene assigned.
- Allantoin [extracellular space] ⇌ Allantoin [periplasm]. Allantoin diffusion extracellular to periplasm, no gene assigned.
- Allantoin [periplasm] + proton [periplasm] ⇌ Allantoin [cytosol] + proton [cytosol]. Allatoin transport in via proton symport, periplasmatic, no gene assigned.
- 4-Hydroxyalprazolam Glucuronide [extracellular space] ⇌ 4-Hydroxyalprazolam Glucuronide [periplasm]. 4-Hydroxyalprazolam Glucuronide diffusion extracellular to periplasm, no gene assigned.
- 4-Hydroxyalprazolam Glucuronide [periplasm] + proton [periplasm] → 4-Hydroxyalprazolam Glucuronide [cytosol] + proton [cytosol]. Glucuronate transport in via proton symport 4-Hydroxyalprazolam Glucuronide, periplasmatic, no gene assigned.
- 4-Hydroxyalprazolam [cytosol] → 4-Hydroxyalprazolam [periplasm]. beta-glucuronidase reaction product export 4-Hydroxyalprazolam, periplasmatic, no gene assigned.
- 4-Hydroxyalprazolam [extracellular space] ⇌ 4-Hydroxyalprazolam [periplasm]. 4-Hydroxyalprazolam diffusion extracellular to periplasm, no gene assigned.
- Alpha-Hydroxyalprazolam Glucuronide [extracellular space] ⇌ Alpha-Hydroxyalprazolam Glucuronide [periplasm]. Alpha-Hydroxyalprazolam Glucuronide diffusion extracellular to periplasm, no gene assigned.
- Alpha-Hydroxyalprazolam Glucuronide [periplasm] + proton [periplasm] → Alpha-Hydroxyalprazolam Glucuronide [cytosol] + proton [cytosol]. Glucuronate transport in via proton symport Alpha-Hydroxyalprazolam Glucuronide, periplasmatic, no gene assigned.
- Alpha-Hydroxyalprazolam [cytosol] → Alpha-Hydroxyalprazolam [periplasm]. beta-glucuronidase reaction product export Alpha-Hydroxyalprazolam, periplasmatic, no gene assigned.
- Alpha-Hydroxyalprazolam [extracellular space] ⇌ Alpha-Hydroxyalprazolam [periplasm]. Alpha-Hydroxyalprazolam diffusion extracellular to periplasm, no gene assigned.
- Desmethylalfentanil Glucuronide (AM14 Glucuronide) [extracellular space] ⇌ Desmethylalfentanil Glucuronide (AM14 Glucuronide) [periplasm]. Desmethylalfentanil Glucuronide (AM14 Glucuronide) diffusion extracellular to periplasm, no gene assigned.
- Desmethylalfentanil Glucuronide (AM14 Glucuronide) [periplasm] + proton [periplasm] → Desmethylalfentanil Glucuronide (AM14 Glucuronide) [cytosol] + proton [cytosol]. Glucuronate transport in via proton symport Desmethylalfentanil Glucuronide (AM14 Glucuronide), periplasmatic, no gene assigned.
- Desmethylalfentanil (AM14) [cytosol] → Desmethylalfentanil (AM14) [periplasm]. beta-glucuronidase reaction product export Desmethylalfentanil (AM14), periplasmatic, no gene assigned.
- Desmethylalfentanil (AM14) [extracellular space] ⇌ Desmethylalfentanil (AM14) [periplasm]. Desmethylalfentanil (AM14) diffusion extracellular to periplasm, no gene assigned.
- AM1c (cyclosporine) [cytosol] → AM1c (cyclosporine) [periplasm]. beta-glucuronidase reaction product export AM1c (cyclosporine), periplasmatic, no gene assigned.
- AM1c (cyclosporine) [extracellular space] ⇌ AM1c (cyclosporine) [periplasm]. AM1c (cyclosporine) diffusion extracellular to periplasm, no gene assigned.
- AM1c-glucuronide (cyclosporine) [extracellular space] ⇌ AM1c-glucuronide (cyclosporine) [periplasm]. AM1c-glucuronide (cyclosporine) diffusion extracellular to periplasm, no gene assigned.
- AM1c-glucuronide (cyclosporine) [periplasm] + proton [periplasm] → AM1c-glucuronide (cyclosporine) [cytosol] + proton [cytosol]. Glucuronate transport in via proton symport AM1c-glucuronide (cyclosporine), periplasmatic, no gene assigned.
- N-(4-Hydroxyphenyl)Propanamide Glucuronide (AM5 Glucuronide) [extracellular space] ⇌ N-(4-Hydroxyphenyl)Propanamide Glucuronide (AM5 Glucuronide) [periplasm]. N-(4-Hydroxyphenyl)Propanamide Glucuronide (AM5 Glucuronide) diffusion extracellular to periplasm, no gene assigned.
- N-(4-Hydroxyphenyl)Propanamide Glucuronide (AM5 Glucuronide) [periplasm] + proton [periplasm] → N-(4-Hydroxyphenyl)Propanamide Glucuronide (AM5 Glucuronide) [cytosol] + proton [cytosol]. Glucuronate transport in via proton symport N-(4-Hydroxyphenyl)Propanamide Glucuronide (AM5 Glucuronide), periplasmatic, no gene assigned.
- N-(4-Hydroxyphenyl)Propanamide (AM5) [cytosol] → N-(4-Hydroxyphenyl)Propanamide (AM5) [periplasm]. beta-glucuronidase reaction product export N-(4-Hydroxyphenyl)Propanamide (AM5), periplasmatic, no gene assigned.
- N-(4-Hydroxyphenyl)Propanamide (AM5) [extracellular space] ⇌ N-(4-Hydroxyphenyl)Propanamide (AM5) [periplasm]. N-(4-Hydroxyphenyl)Propanamide (AM5) diffusion extracellular to periplasm, no gene assigned.
- Desmethylnoralfentanil Glucuronide (AM6 Glucuronide) [extracellular space] ⇌ Desmethylnoralfentanil Glucuronide (AM6 Glucuronide) [periplasm]. Desmethylnoralfentanil Glucuronide (AM6 Glucuronide) diffusion extracellular to periplasm, no gene assigned.
- Desmethylnoralfentanil Glucuronide (AM6 Glucuronide) [periplasm] + proton [periplasm] → Desmethylnoralfentanil Glucuronide (AM6 Glucuronide) [cytosol] + proton [cytosol]. Glucuronate transport in via proton symport Desmethylnoralfentanil Glucuronide (AM6 Glucuronide), periplasmatic, no gene assigned.
- Desmethylnoralfentanil (AM6) [cytosol] → Desmethylnoralfentanil (AM6) [periplasm]. beta-glucuronidase reaction product export Desmethylnoralfentanil (AM6), periplasmatic, no gene assigned.
- Desmethylnoralfentanil (AM6) [extracellular space] ⇌ Desmethylnoralfentanil (AM6) [periplasm]. Desmethylnoralfentanil (AM6) diffusion extracellular to periplasm, no gene assigned.
- Carboxylamiodarone Glucuronide (M19) [extracellular space] ⇌ Carboxylamiodarone Glucuronide (M19) [periplasm]. Carboxylamiodarone Glucuronide (M19) diffusion extracellular to periplasm, no gene assigned.
- Carboxylamiodarone Glucuronide (M19) [periplasm] + proton [periplasm] → Carboxylamiodarone Glucuronide (M19) [cytosol] + proton [cytosol]. Glucuronate transport in via proton symport Carboxylamiodarone Glucuronide (M19), periplasmatic, no gene assigned.
- Carboxylamiodarone (M12) [cytosol] → Carboxylamiodarone (M12) [periplasm]. beta-glucuronidase reaction product export Carboxylamiodarone (M12), periplasmatic, no gene assigned.
- Carboxylamiodarone (M12) [extracellular space] ⇌ Carboxylamiodarone (M12) [periplasm]. Carboxylamiodarone (M12) diffusion extracellular to periplasm, no gene assigned.
- Amiodarone Glucuronide (M16) [extracellular space] ⇌ Amiodarone Glucuronide (M16) [periplasm]. Amiodarone Glucuronide (M16) diffusion extracellular to periplasm, no gene assigned.
- Amiodarone Glucuronide (M16) [periplasm] + proton [periplasm] → Amiodarone Glucuronide (M16) [cytosol] + proton [cytosol]. Glucuronate transport in via proton symport Amiodarone Glucuronide (M16), periplasmatic, no gene assigned.
- Amiodarone [cytosol] → Amiodarone [periplasm]. beta-glucuronidase reaction product export Amiodarone, periplasmatic, no gene assigned.
- Amiodarone [extracellular space] ⇌ Amiodarone [periplasm]. Amiodarone diffusion extracellular to periplasm, no gene assigned.
- Amantadine M6 Glucuronide [extracellular space] ⇌ Amantadine M6 Glucuronide [periplasm]. Amantadine M6 Glucuronide diffusion extracellular to periplasm, no gene assigned.
- Amantadine M6 Glucuronide [periplasm] + proton [periplasm] → Amantadine M6 Glucuronide [cytosol] + proton [cytosol]. Glucuronate transport in via proton symport Amantadine M6 Glucuronide, periplasmatic, no gene assigned.
- Oxidation Product Of M3 M6 [cytosol] → Oxidation Product Of M3 M6 [periplasm]. beta-glucuronidase reaction product export Oxidation Product Of M3 M6, periplasmatic, no gene assigned.
- Oxidation Product Of M3 M6 [extracellular space] ⇌ Oxidation Product Of M3 M6 [periplasm]. Oxidation Product Of M3 M6 diffusion extracellular to periplasm, no gene assigned.
- 4-Aminobenzoylglycine Glucuronide [extracellular space] ⇌ 4-Aminobenzoylglycine Glucuronide [periplasm]. 4-Aminobenzoylglycine Glucuronide diffusion extracellular to periplasm, no gene assigned.
- 4-Aminobenzoylglycine Glucuronide [periplasm] + proton [periplasm] → 4-Aminobenzoylglycine Glucuronide [cytosol] + proton [cytosol]. Glucuronate transport in via proton symport 4-Aminobenzoylglycine Glucuronide, periplasmatic, no gene assigned.
- 4-Aminobenzoylglycine [cytosol] → 4-Aminobenzoylglycine [periplasm]. beta-glucuronidase reaction product export 4-Aminobenzoylglycine, periplasmatic, no gene assigned.
- 4-Aminobenzoylglycine [extracellular space] ⇌ 4-Aminobenzoylglycine [periplasm]. 4-Aminobenzoylglycine diffusion extracellular to periplasm, no gene assigned.
- 7-Amino Nitrozepam [extracellular space] ⇌ 7-Amino Nitrozepam [periplasm]. 7-Amino Nitrozepam diffusion extracellular to periplasm, no gene assigned.
- L-arabinose [extracellular space] ⇌ L-arabinose [periplasm]. L-arabinose diffusion extracellular to periplasm, no gene assigned.
- L-arabinose [periplasm] + ATP [cytosol] + Water [cytosol] → ADP [cytosol] + L-arabinose [cytosol] + proton [cytosol] + hydrogenphosphate [cytosol]. L-arabinose transport via ABC system, periplasmatic (EC 3.6.3.17), no gene assigned.
- L-arabinose [periplasm] + proton [periplasm] ⇌ L-arabinose [cytosol] + proton [cytosol]. L-arabinose transport via proton symport, periplasmatic, no gene assigned.
- Arbutin [extracellular space] ⇌ Arbutin [periplasm]. Arbutin diffusion extracellular to periplasm, no gene assigned.
- Arbutin [periplasm] + Phosphoenolpyruvate [cytosol] → Arbutin 6-phosphate [cytosol] + Pyruvate [cytosol]. arbutin transport via PEP:Pyr PTS, periplasmatic, no gene assigned.
- L-arginine [extracellular space] ⇌ L-arginine [periplasm]. L-arginine diffusion extracellular to periplasm, no gene assigned.
- L-arginine [periplasm] + Ornithine [cytosol] ⇌ L-arginine [cytosol] + Ornithine [periplasm]. Y+Lat2 Utilized Transport, periplasmatic, no gene assigned.
- ATP [cytosol] + Water [cytosol] + Ornithine [periplasm] → ADP [cytosol] + proton [cytosol] + Ornithine [cytosol] + hydrogenphosphate [cytosol]. ornithine transport via ABC system, periplasmatic (EC 3.6.3.21), no gene assigned.
- Ornithine [cytosol] + Putrescine [periplasm] ⇌ Ornithine [periplasm] + Putrescine [cytosol]. putrescine/ornithine antiporter, periplasmatic, no gene assigned.
- Ornithine [extracellular space] ⇌ Ornithine [periplasm]. Ornithine diffusion extracellular to periplasm, no gene assigned.
- Putrescine [cytosol] → Putrescine [periplasm]. putrescine excretion (cytosol to extracellular), periplasmatic, no gene assigned.
- ATP [cytosol] + Water [cytosol] + Putrescine [periplasm] → ADP [cytosol] + proton [cytosol] + hydrogenphosphate [cytosol] + Putrescine [cytosol]. Putrescine-ABC transport, periplasmatic (EC 3.6.3.31), no gene assigned.
- proton [periplasm] + Putrescine [periplasm] → proton [cytosol] + Putrescine [cytosol]. putrescine transport in via proton symport, periplasmatic, no gene assigned.
- Putrescine [extracellular space] ⇌ Putrescine [periplasm]. Putrescine diffusion extracellular to periplasm, no gene assigned.
- L-asparagine [extracellular space] ⇌ L-asparagine [periplasm]. L-asparagine diffusion extracellular to periplasm, no gene assigned.
- L-asparagine [periplasm] + proton [periplasm] ⇌ L-asparagine [cytosol] + proton [cytosol]. L-asparagine reversible transport via proton symport, periplasmatic, no gene assigned.
- arsenite [extracellular space] ⇌ arsenite [periplasm]. arsenite diffusion extracellular to periplasm, no gene assigned.
- arsenite [periplasm] ⇌ arsenite [cytosol]. arsenite transport via diffusion, periplasmatic, no gene assigned.
- arsenate [extracellular space] ⇌ arsenate [periplasm]. arsenate diffusion extracellular to periplasm, no gene assigned.
- arsenate [periplasm] ⇌ arsenate [cytosol]. Arsenate transport via permease, periplasmatic, no gene assigned.
- L-aspartate [extracellular space] ⇌ L-aspartate [periplasm]. L-aspartate diffusion extracellular to periplasm, no gene assigned.
- L-aspartate [periplasm] + ATP [cytosol] + Water [cytosol] → ADP [cytosol] + L-aspartate [cytosol] + proton [cytosol] + hydrogenphosphate [cytosol]. L-aspartate transport via ABC system, periplasmatic (EC 3.6.3.21), no gene assigned.
- L-aspartate [periplasm] + 2 proton [periplasm] → L-aspartate [cytosol] + 2 proton [cytosol]. Aspartate transport via proton symport (2 H) irreversible, periplasmatic, no gene assigned.
- L-aspartate [periplasm] + 3 proton [periplasm] → L-aspartate [cytosol] + 3 proton [cytosol]. L-asparate transport via proton symport (3 H), periplasmatic, no gene assigned.
- atorvastatin-acid [cytosol] → atorvastatin-acid [periplasm]. beta-glucuronidase reaction product export atorvastatin-acid, periplasmatic, no gene assigned.
- atorvastatin-acid [extracellular space] ⇌ atorvastatin-acid [periplasm]. atorvastatin-acid diffusion extracellular to periplasm, no gene assigned.
- atorvastatin-acyl-glucuronide / G2 [extracellular space] ⇌ atorvastatin-acyl-glucuronide / G2 [periplasm]. atorvastatin-acyl-glucuronide / G2 diffusion extracellular to periplasm, no gene assigned.
- atorvastatin-acyl-glucuronide / G2 [periplasm] + proton [periplasm] → atorvastatin-acyl-glucuronide / G2 [cytosol] + proton [cytosol]. Glucuronate transport in via proton symport atorvastatin-acyl-glucuronide / G2, periplasmatic, no gene assigned.
- atorvastatin-ether-glucuronide -G1 [extracellular space] ⇌ atorvastatin-ether-glucuronide -G1 [periplasm]. atorvastatin-ether-glucuronide -G1 diffusion extracellular to periplasm, no gene assigned.
- atorvastatin-ether-glucuronide -G1 [periplasm] + proton [periplasm] → atorvastatin-ether-glucuronide -G1 [cytosol] + proton [cytosol]. Glucuronate transport in via proton symport atorvastatin-ether-glucuronide -G1, periplasmatic, no gene assigned.
- atorvastatin-lactone-ether-glucuronide / G3 [extracellular space] ⇌ atorvastatin-lactone-ether-glucuronide / G3 [periplasm]. atorvastatin-lactone-ether-glucuronide / G3 diffusion extracellular to periplasm, no gene assigned.
- atorvastatin-lactone-ether-glucuronide / G3 [periplasm] + proton [periplasm] → atorvastatin-lactone-ether-glucuronide / G3 [cytosol] + proton [cytosol]. Glucuronate transport in via proton symport atorvastatin-lactone-ether-glucuronide / G3, periplasmatic, no gene assigned.
- atorvastatin-lactone [cytosol] → atorvastatin-lactone [periplasm]. beta-glucuronidase reaction product export atorvastatin-lactone, periplasmatic, no gene assigned.
- atorvastatin-lactone [extracellular space] ⇌ atorvastatin-lactone [periplasm]. atorvastatin-lactone diffusion extracellular to periplasm, no gene assigned.
- (R)-3-hydroxybutyrate [extracellular space] ⇌ (R)-3-hydroxybutyrate [periplasm]. (R)-3-hydroxybutyrate diffusion extracellular to periplasm, no gene assigned.
- (R)-3-hydroxybutyrate [periplasm] ⇌ (R)-3-hydroxybutyrate [cytosol]. Transport of (R)-3-hydroxybutanoate [extraorganism-cytosol](passive), periplasmatic, no gene assigned.
- Bis-(P-Hydroxy-Phenyl)-Pyridyl-2-Methane Glucuronide [extracellular space] ⇌ Bis-(P-Hydroxy-Phenyl)-Pyridyl-2-Methane Glucuronide [periplasm]. Bis-(P-Hydroxy-Phenyl)-Pyridyl-2-Methane Glucuronide diffusion extracellular to periplasm, no gene assigned.
- Bis-(P-Hydroxy-Phenyl)-Pyridyl-2-Methane Glucuronide [periplasm] + proton [periplasm] → Bis-(P-Hydroxy-Phenyl)-Pyridyl-2-Methane Glucuronide [cytosol] + proton [cytosol]. Glucuronate transport in via proton symport Bis-(P-Hydroxy-Phenyl)-Pyridyl-2-Methane Glucuronide, periplasmatic, no gene assigned.
- (Bis-(P-Hydroxyphenyl)-Pyridyl-2-Methane [cytosol] → (Bis-(P-Hydroxyphenyl)-Pyridyl-2-Methane [periplasm]. beta-glucuronidase reaction product export (Bis-(P-Hydroxyphenyl)-Pyridyl-2-Methane, periplasmatic, no gene assigned.
- (Bis-(P-Hydroxyphenyl)-Pyridyl-2-Methane [extracellular space] ⇌ (Bis-(P-Hydroxyphenyl)-Pyridyl-2-Methane [periplasm]. (Bis-(P-Hydroxyphenyl)-Pyridyl-2-Methane diffusion extracellular to periplasm, no gene assigned.
- BILR 355 [cytosol] → BILR 355 [periplasm]. beta-glucuronidase reaction product export BILR 355, periplasmatic, no gene assigned.
- BILR 355 [extracellular space] ⇌ BILR 355 [periplasm]. BILR 355 diffusion extracellular to periplasm, no gene assigned.
- BILR M10 [extracellular space] ⇌ BILR M10 [periplasm]. BILR M10 diffusion extracellular to periplasm, no gene assigned.
- BILR M10 [periplasm] + proton [periplasm] → BILR M10 [cytosol] + proton [cytosol]. Glucuronate transport in via proton symport BILR M10, periplasmatic, no gene assigned.
- BILR M12 [extracellular space] ⇌ BILR M12 [periplasm]. BILR M12 diffusion extracellular to periplasm, no gene assigned.
- BILR M12 [periplasm] + proton [periplasm] → BILR M12 [cytosol] + proton [cytosol]. Glucuronate transport in via proton symport BILR M12, periplasmatic, no gene assigned.
- BILR M14 [cytosol] → BILR M14 [periplasm]. beta-glucuronidase reaction product export BILR M14, periplasmatic, no gene assigned.
- BILR M14 [extracellular space] ⇌ BILR M14 [periplasm]. BILR M14 diffusion extracellular to periplasm, no gene assigned.
- BILR M15 [extracellular space] ⇌ BILR M15 [periplasm]. BILR M15 diffusion extracellular to periplasm, no gene assigned.
- BILR M15 [periplasm] + proton [periplasm] → BILR M15 [cytosol] + proton [cytosol]. Glucuronate transport in via proton symport BILR M15, periplasmatic, no gene assigned.
- BILR M16 [extracellular space] ⇌ BILR M16 [periplasm]. BILR M16 diffusion extracellular to periplasm, no gene assigned.
- BILR M16 [periplasm] + proton [periplasm] → BILR M16 [cytosol] + proton [cytosol]. Glucuronate transport in via proton symport BILR M16, periplasmatic, no gene assigned.
- BILR M7 [cytosol] → BILR M7 [periplasm]. beta-glucuronidase reaction product export BILR M7, periplasmatic, no gene assigned.
- BILR M7 [extracellular space] ⇌ BILR M7 [periplasm]. BILR M7 diffusion extracellular to periplasm, no gene assigned.
- Bosentan Glucuronide [extracellular space] ⇌ Bosentan Glucuronide [periplasm]. Bosentan Glucuronide diffusion extracellular to periplasm, no gene assigned.
- Bosentan Glucuronide [periplasm] + proton [periplasm] → Bosentan Glucuronide [cytosol] + proton [cytosol]. Glucuronate transport in via proton symport Bosentan Glucuronide, periplasmatic, no gene assigned.
- Bosentan [cytosol] → Bosentan [periplasm]. beta-glucuronidase reaction product export Bosentan, periplasmatic, no gene assigned.
- Bosentan [extracellular space] ⇌ Bosentan [periplasm]. Bosentan diffusion extracellular to periplasm, no gene assigned.
- Biotin [extracellular space] ⇌ Biotin [periplasm]. Biotin diffusion extracellular to periplasm, no gene assigned.
- Biotin [periplasm] ⇌ Biotin [cytosol]. Biotin uptake via permease (reversible), periplasmatic, no gene assigned.
- butanesulfonate [extracellular space] ⇌ butanesulfonate [periplasm]. butanesulfonate diffusion extracellular to periplasm, no gene assigned.
- ATP [cytosol] + butanesulfonate [periplasm] + Water [cytosol] → ADP [cytosol] + butanesulfonate [cytosol] + proton [cytosol] + hydrogenphosphate [cytosol]. butanesulfonate transport via ABC system, periplasmatic, no gene assigned.
- Benzamide [periplasm] + proton [periplasm] ⇌ Benzamide [cytosol] + proton [cytosol]. Benzamide transport via proton symport, periplasm, no gene assigned.
- Benzoic Acid Glucuronide [extracellular space] ⇌ Benzoic Acid Glucuronide [periplasm]. Benzoic Acid Glucuronide diffusion extracellular to periplasm, no gene assigned.
- Benzoic Acid Glucuronide [periplasm] + proton [periplasm] → Benzoic Acid Glucuronide [cytosol] + proton [cytosol]. Glucuronate transport in via proton symport Benzoic Acid Glucuronide, periplasmatic, no gene assigned.
- benzoate [cytosol] → benzoate [periplasm]. beta-glucuronidase reaction product export Benzoate, periplasmatic, no gene assigned.
- benzoate [extracellular space] ⇌ benzoate [periplasm]. benzoate diffusion extracellular to periplasm, no gene assigned.
- chenodeoxycholate [extracellular space] ⇌ chenodeoxycholate [periplasm]. chenodeoxycholate diffusion extracellular to periplasm, no gene assigned.
- chenodeoxycholate [periplasm] + proton [periplasm] ⇌ chenodeoxycholate [cytosol] + proton [cytosol]. Bile acid transport, chenodeoxycholate, periplasmatic, no gene assigned.
- calcium(2+) [extracellular space] ⇌ calcium(2+) [periplasm]. calcium(2+) diffusion extracellular to periplasm (EC 3.6.3.8), no gene assigned.
- calcium(2+) [periplasm] + proton [cytosol] → calcium(2+) [cytosol] + proton [periplasm]. Calcium transport via proton antiport, irreversible, periplasmatic, no gene assigned.
- S-carboxy ibuprofen glucuronide [extracellular space] ⇌ S-carboxy ibuprofen glucuronide [periplasm]. S-carboxy ibuprofen glucuronide diffusion extracellular to periplasm, no gene assigned.
- S-carboxy ibuprofen glucuronide [periplasm] + proton [periplasm] → S-carboxy ibuprofen glucuronide [cytosol] + proton [cytosol]. Glucuronate transport in via proton symport (in),S-carboxy ibuprofen glucuronide, periplasmatic, no gene assigned.
- S-carboxy ibuprofen [cytosol] → S-carboxy ibuprofen [periplasm]. beta-glucuronidase reaction product export,S-carboxy ibuprofen, periplasmatic, no gene assigned.
- S-carboxy ibuprofen [extracellular space] ⇌ S-carboxy ibuprofen [periplasm]. S-carboxy ibuprofen diffusion extracellular to periplasm, no gene assigned.
- Cob(I)alamin [extracellular space] ⇌ Cob(I)alamin [periplasm]. Cob(I)alamin diffusion extracellular to periplasm, no gene assigned.
- ATP [cytosol] + Cob(I)alamin [periplasm] + Water [cytosol] → ADP [cytosol] + Cob(I)alamin [cytosol] + proton [cytosol] + hydrogenphosphate [cytosol]. Cob(1)alamin transport via ABC system, periplasmatic (EC 3.6.3.33), no gene assigned.
- Cob(I)alamin [cytosol] → Cob(I)alamin [periplasm]. Cobalamin secretion, periplasmatic, no gene assigned.
- Cob(II)alamin [extracellular space] ⇌ Cob(II)alamin [periplasm]. Cob(II)alamin diffusion extracellular to periplasm, no gene assigned.
- ATP [cytosol] + Cob(II)alamin [periplasm] + Water [cytosol] → ADP [cytosol] + Cob(II)alamin [cytosol] + proton [cytosol] + hydrogenphosphate [cytosol]. Cob(II)alamin transport via ABC system, periplasmatic, no gene assigned.
- Carbamazepine Glucuronide [extracellular space] ⇌ Carbamazepine Glucuronide [periplasm]. Carbamazepine Glucuronide diffusion extracellular to periplasm, no gene assigned.
- Carbamazepine Glucuronide [periplasm] + proton [periplasm] → Carbamazepine Glucuronide [cytosol] + proton [cytosol]. Glucuronate transport in via proton symport Carbamazepine Glucuronide, periplasmatic, no gene assigned.
- Carbamazepine [cytosol] → Carbamazepine [periplasm]. beta-glucuronidase reaction product export Carbamazepine, periplasmatic, no gene assigned.
- Carbamazepine [extracellular space] ⇌ Carbamazepine [periplasm]. Carbamazepine diffusion extracellular to periplasm, no gene assigned.
- ATP [cytosol] + Cadmium [cytosol] + Water [cytosol] → ADP [cytosol] + Cadmium [periplasm] + proton [cytosol] + hydrogenphosphate [cytosol]. cadmium transport out via ABC system, periplasmatic, no gene assigned.
- Cadmium [extracellular space] ⇌ Cadmium [periplasm]. Cadmium diffusion extracellular to periplasm, no gene assigned.
- CD6168 Glucuronide [extracellular space] ⇌ CD6168 Glucuronide [periplasm]. CD6168 Glucuronide diffusion extracellular to periplasm, no gene assigned.
- CD6168 Glucuronide [periplasm] + proton [periplasm] → CD6168 Glucuronide [cytosol] + proton [cytosol]. Glucuronate transport in via proton symport CD6168 Glucuronide, periplasmatic, no gene assigned.
- CD6168 [cytosol] → CD6168 [periplasm]. beta-glucuronidase reaction product export CD6168, periplasmatic, no gene assigned.
- CD6168 [extracellular space] ⇌ CD6168 [periplasm]. CD6168 diffusion extracellular to periplasm, no gene assigned.
- cellobiose [extracellular space] ⇌ cellobiose [periplasm]. cellobiose diffusion extracellular to periplasm, no gene assigned.
- cellobiose [periplasm] + Phosphoenolpyruvate [cytosol] → 6-Phospho-beta-D-glucosyl-(1,4)-D-glucose [cytosol] + Pyruvate [cytosol]. cellobiose transport via PEPPyr PTS, periplasmatic, no gene assigned.
- L-cysteinylglycine [extracellular space] ⇌ L-cysteinylglycine [periplasm]. L-cysteinylglycine diffusion extracellular to periplasm, no gene assigned.
- ATP [cytosol] + L-cysteinylglycine [periplasm] + Water [cytosol] → ADP [cytosol] + L-cysteinylglycine [cytosol] + proton [cytosol] + hydrogenphosphate [cytosol]. L-cysteinylglycine transport via ABC system, periplasmatic, no gene assigned.
- Chloramphenicol 3-Glucuronide [extracellular space] ⇌ Chloramphenicol 3-Glucuronide [periplasm]. Chloramphenicol 3-Glucuronide diffusion extracellular to periplasm, no gene assigned.
- Chloramphenicol 3-Glucuronide [periplasm] + proton [periplasm] → Chloramphenicol 3-Glucuronide [cytosol] + proton [cytosol]. Glucuronate transport in via proton symport Chloramphenicol 3-Glucuronide, periplasmatic, no gene assigned.
- Chloramphenicol [cytosol] → Chloramphenicol [periplasm]. beta-glucuronidase reaction product export Chloramphenicol, periplasmatic, no gene assigned.
- Chloramphenicol [extracellular space] ⇌ Chloramphenicol [periplasm]. Chloramphenicol diffusion extracellular to periplasm, no gene assigned.
- Cholate [extracellular space] ⇌ Cholate [periplasm]. Cholate diffusion extracellular to periplasm, no gene assigned.
- Cholate [periplasm] + proton [periplasm] ⇌ Cholate [cytosol] + proton [cytosol]. Bile acid transport, cholate, periplasmatic, no gene assigned.
- Choline [extracellular space] ⇌ Choline [periplasm]. Choline diffusion extracellular to periplasm, no gene assigned.
- Choline [periplasm] + proton [periplasm] ⇌ Choline [cytosol] + proton [cytosol]. choline transport via proton symport, reversible, periplasmatic, no gene assigned.
- Citrate [extracellular space] ⇌ Citrate [periplasm]. Citrate diffusion extracellular to periplasm, no gene assigned.
- Citrate [periplasm] + Succinate [cytosol] ⇌ Citrate [cytosol] + Succinate [periplasm]. Citrate transport via succinate antiport, periplasmatic, no gene assigned.
- 2 proton [periplasm] + Succinate [periplasm] → 2 proton [cytosol] + Succinate [cytosol]. succinate transport via proton symport (2 H), periplasmatic, no gene assigned.
- Succinate [cytosol] ⇌ Succinate [periplasm]. Succinate transport via diffusion, periplasmatic, no gene assigned.
- 3 proton [periplasm] + Succinate [periplasm] → 3 proton [cytosol] + Succinate [cytosol]. Succintate transport via proton symport (3 H), periplasmatic, no gene assigned.
- Succinate [extracellular space] ⇌ Succinate [periplasm]. Succinate diffusion extracellular to periplasm, no gene assigned.
- ATP [cytosol] + 2 Citrate [periplasm] + Fe3+ [periplasm] + Water [cytosol] → ADP [cytosol] + 2 Citrate [cytosol] + Fe3+ [cytosol] + proton [cytosol] + hydrogenphosphate [cytosol]. iron (III) dicitrate transport via ABC system, periplasmatic, no gene assigned.
- Carboxycelecoxib Glucuronide [extracellular space] ⇌ Carboxycelecoxib Glucuronide [periplasm]. Carboxycelecoxib Glucuronide diffusion extracellular to periplasm, no gene assigned.
- Carboxycelecoxib Glucuronide [periplasm] + proton [periplasm] → Carboxycelecoxib Glucuronide [cytosol] + proton [cytosol]. Glucuronate transport in via proton symport Carboxycelecoxib Glucuronide, periplasmatic, no gene assigned.
- Carboxycelecoxib [cytosol] → Carboxycelecoxib [periplasm]. beta-glucuronidase reaction product export Carboxycelecoxib, periplasmatic, no gene assigned.
- Carboxycelecoxib [extracellular space] ⇌ Carboxycelecoxib [periplasm]. Carboxycelecoxib diffusion extracellular to periplasm, no gene assigned.
- Celecoxib Glucuronide [extracellular space] ⇌ Celecoxib Glucuronide [periplasm]. Celecoxib Glucuronide diffusion extracellular to periplasm, no gene assigned.
- Celecoxib Glucuronide [periplasm] + proton [periplasm] → Celecoxib Glucuronide [cytosol] + proton [cytosol]. Glucuronate transport in via proton symport Celecoxib Glucuronide, periplasmatic, no gene assigned.
- Celecoxib [cytosol] → Celecoxib [periplasm]. beta-glucuronidase reaction product export Celecoxib, periplasmatic, no gene assigned.
- Celecoxib [extracellular space] ⇌ Celecoxib [periplasm]. Celecoxib diffusion extracellular to periplasm, no gene assigned.
- Clopidogrel Carboxylic Acid [cytosol] → Clopidogrel Carboxylic Acid [periplasm]. beta-glucuronidase reaction product export Clopidogrel Carboxylic Acid, periplasmatic, no gene assigned.
- Clopidogrel Carboxylic Acid [extracellular space] ⇌ Clopidogrel Carboxylic Acid [periplasm]. Clopidogrel Carboxylic Acid diffusion extracellular to periplasm, no gene assigned.
- Clopidogrel Acyl-Beta-D-Glucuronide [extracellular space] ⇌ Clopidogrel Acyl-Beta-D-Glucuronide [periplasm]. Clopidogrel Acyl-Beta-D-Glucuronide diffusion extracellular to periplasm, no gene assigned.
- Clopidogrel Acyl-Beta-D-Glucuronide [periplasm] + proton [periplasm] → Clopidogrel Acyl-Beta-D-Glucuronide [cytosol] + proton [cytosol]. Glucuronate transport in via proton symport Clopidogrel Acyl-Beta-D-Glucuronide, periplasmatic, no gene assigned.
- Chloride [extracellular space] ⇌ Chloride [periplasm]. Chloride diffusion extracellular to periplasm, no gene assigned.
- Chloride [periplasm] ⇌ Chloride [cytosol]. Major Facilitator(MFS) TCDB:2.A.1.14.6, periplasmatic, no gene assigned.
- Carbon dioxide [extracellular space] ⇌ Carbon dioxide [periplasm]. carbon dioxide diffusion extracellular to periplasm, no gene assigned.
- Carbon dioxide [periplasm] ⇌ Carbon dioxide [cytosol]. CO2 Transporter via Diffusion, periplasmatic, no gene assigned.
- Co2+ [extracellular space] ⇌ Co2+ [periplasm]. Co2+ diffusion extracellular to periplasm, no gene assigned.
- Co2+ [cytosol] ⇌ Co2+ [periplasm]. cobalt transport in/out via permease (no H+), periplasmatic, no gene assigned.
- L-Carnitine [extracellular space] ⇌ L-Carnitine [periplasm]. L-Carnitine diffusion extracellular to periplasm, no gene assigned.
- L-Carnitine [periplasm] + gamma-butyrobetaine [cytosol] ⇌ L-Carnitine [cytosol] + gamma-butyrobetaine [periplasm]. Carnitine/butyrobetaine antiporter, periplasmatic, no gene assigned.
- gamma-butyrobetaine [extracellular space] ⇌ gamma-butyrobetaine [periplasm]. gamma-butyrobetaine diffusion extracellular to periplasm, no gene assigned.
- cerivastatin-M1 [cytosol] → cerivastatin-M1 [periplasm]. beta-glucuronidase reaction product export cerivastatin-M1, periplasmatic, no gene assigned.
- cerivastatin-M1 [extracellular space] ⇌ cerivastatin-M1 [periplasm]. cerivastatin-M1 diffusion extracellular to periplasm, no gene assigned.
- cerivastatin-M23 [cytosol] → cerivastatin-M23 [periplasm]. beta-glucuronidase reaction product export cerivastatin-M23, periplasmatic, no gene assigned.
- cerivastatin-M23 [extracellular space] ⇌ cerivastatin-M23 [periplasm]. cerivastatin-M23 diffusion extracellular to periplasm, no gene assigned.
- cytosine [extracellular space] ⇌ cytosine [periplasm]. cytosine diffusion extracellular to periplasm, no gene assigned.
- cytosine [periplasm] + proton [periplasm] → cytosine [cytosol] + proton [cytosol]. cytosine transport in via proton symport, periplasmatic, no gene assigned.
- crotonobetaine [extracellular space] ⇌ crotonobetaine [periplasm]. crotonobetaine diffusion extracellular to periplasm, no gene assigned.
- crotonobetaine [cytosol] → crotonobetaine [periplasm]. Crotonobetaine transport, periplasmatic, no gene assigned.